Fructose and mannose metabolism in Obesumbacterium proteus ATCC 12841
Subsystem of AGORA2 Obesumbacterium proteus ATCC 12841, a genome-scale metabolic model of Obesumbacterium proteus ATCC 12841, version 2.01. It holds 11 reactions and 10 genes.
Reactions are grouped by the subsystem they have in other AGORA2 strains.

reaction | equation | compartment | EC | gene rule | PMID
D-Fructose 1-Phosphate D-Glyceraldehyde-3-Phosphate-Lyase | D-Fructose 1-phosphate ⇌ Dihydroxyacetone phosphate + D-Glyceraldehyde | cytoplasm | 4.1.2.13 | M993_RS08935 | -
L-fuculose 1-phosphate aldolase | L-Fuculose 1-phosphate ⇌ Dihydroxyacetone phosphate + (S)-lactaldehyde | cytoplasm | 4.1.2.17 | M993_RS10750 | -
Rhamnulose-1-phosphate aldolase | L-Rhamnulose 1-phosphate ⇌ Dihydroxyacetone phosphate + (S)-lactaldehyde | cytoplasm | 4.1.2.19 | M993_RS19665 | -
L-fucose isomerase | L-fucose ⇌ L-fuculose | cytoplasm | 5.3.1.25 | M993_RS10760 | -
L-fuculokinase | ATP + L-fuculose → ADP + L-Fuculose 1-phosphate + H+ | cytoplasm | 2.7.1.51 | M993_RS10765 | -
Hexokinase (D-Mannose:ATP) | ATP + D-Mannose → ADP + H+ + D-Mannose 6-phosphate | cytoplasm | 2.7.1.1, 2.7.1.7 | - | -
Mannose-6-Phosphate Isomerase | D-Mannose 6-phosphate ⇌ D-Fructose 6-phosphate | cytoplasm | 5.3.1.8 | M993_RS17610 | -
mannitol-1-phosphate 5-dehydrogenase | D-Mannitol 1-phosphate + NAD+ ⇌ D-Fructose 6-phosphate + H+ + NADH | cytoplasm | 1.1.1.17 | M993_RS13265 | -
L-rhamnose isomerase | L-Rhamnose ⇌ L-Rhamnulose | cytoplasm | 5.3.1.14 | M993_RS19670 | -
rhamnulokinase | ATP + L-Rhamnulose → ADP + H+ + L-Rhamnulose 1-phosphate | cytoplasm | 2.7.1.5 | M993_RS19675 | -
xylose isomerase | D-glucose ⇌ D-Fructose | cytoplasm | 5.3.1.5 | M993_RS07125 | -